"Chloroalkane and chloroalkene degradation" in an organism or community that the file does not name
Subsystem of iPfu, Genome-scale metabolic model of Pyrococcus furiosus Strain DSM 3638 (zhanglab/GEM-iPfu), a genome-scale metabolic model of an organism or community that the file does not name. It holds 3 reactions and 3 genes.

reaction | equation | compartment | EC | gene rule | PMID
trans-3-Chloro-2-propene-1-ol:NAD+ oxidoreductase | NAD + trans-3-Chloro-2-propene-1-ol => NADH + Proton (H+) + trans-3-Chloroallyl aldehyde | cytosol | 1.1.1.1 | PF0608 and PF0075 | -
cis-3-chloro-2-propene-1-ol:NAD+ oxidoreductase | NAD + cis-3-Chloro-2-propene-1-ol => NADH + Proton (H+) + cis-3-Chloroallyl aldehyde | cytosol | 1.1.1.1 | PF0608 and PF0075 | -
Chloroacetic acid halidohydrolase | H2O + Chloroacetic acid => Glycolate + Hydrochloric acid | cytosol | 3.8.1.2, 3.8.1.3 | PF0463 | -